Fructose and mannose metabolism - Staphylococcus aureus subsp. aureus MSSA476 (MSSA)
KEGG pathway sas00051
Organism: Staphylococcus aureus subsp. aureus MSSA476 (MSSA) (Prokaryotes > Bacteria > Bacilli > Staphylococcus)
Projected from a reference pathway through KEGG orthologs, so not all of it need apply to this organism.
Class: Metabolism > Carbohydrate metabolism

Reactions:
* D-Fructose 6-phosphate <=> D-Mannose 6-phosphate. D-Mannose 6-phosphate <=> D-Fructose 6-phosphate (R00772, EC 5.3.1.8). Catalysed by mannose-6-phosphate isomerase: SAS2046, SAS2528.
* D-Fructose => D-Fructose 6-phosphate. ATP + D-Fructose <=> ADP + D-Fructose 6-phosphate (R00760, EC 2.7.1.4). Catalysed by fructokinase: SAS1945.
* D-Fructose 6-phosphate => D-Fructose 1,6-bisphosphate. ATP + D-Fructose 6-phosphate <=> ADP + D-Fructose 1,6-bisphosphate (R00756, EC 2.7.1.11). Catalysed by 6-phosphofructokinase 1: SAS1626.
* D-Fructose 1,6-bisphosphate => D-Fructose 6-phosphate. D-Fructose 1,6-bisphosphate + H2O <=> D-Fructose 6-phosphate + Orthophosphate (R00762, EC 3.1.3.11). Catalysed by fructose-1,6-bisphosphatase III: SAS2401.
* D-Fructose 1,6-bisphosphate <=> D-Glyceraldehyde 3-phosphate. D-Fructose 1,6-bisphosphate <=> Glycerone phosphate + D-Glyceraldehyde 3-phosphate (R01068, EC 4.1.2.13). Catalysed by fructose-bisphosphate aldolase, class I: SAS2491; fructose-bisphosphate aldolase, class II: SAS2028.
* D-Glyceraldehyde 3-phosphate <=> Glycerone phosphate (R01015, EC 5.3.1.1). Catalysed by triosephosphate isomerase (TIM): SAS0740.
* D-Fructose 1-phosphate <=> Glycerone phosphate + D-Glyceraldehyde (R02568, EC 4.1.2.13). Catalysed by fructose-bisphosphate aldolase, class I: SAS2491; fructose-bisphosphate aldolase, class II: SAS2028.
* D-Fructose 1-phosphate => D-Fructose 1,6-bisphosphate. ATP + D-Fructose 1-phosphate <=> ADP + D-Fructose 1,6-bisphosphate (R13203, EC 2.7.1.56). Catalysed by 1-phosphofructokinase: SAS0664.
* D-Fructose => D-Fructose 1-phosphate. Protein N(pi)-phospho-L-histidine + D-Fructose <=> Protein histidine + D-Fructose 1-phosphate (R03232, EC 2.7.1.202). Catalysed by fructose PTS system EIIBC or EIIC component: SAS0665.
* D-Mannose => D-Mannose 6-phosphate. Protein N(pi)-phospho-L-histidine + D-Mannose <=> Protein histidine + D-Mannose 6-phosphate (R02630, EC 2.7.1.191). Catalysed by mannose PTS system EIIBCA component: SAS2527.
* D-Sorbitol <=> D-Fructose. D-Sorbitol + NAD+ <=> D-Fructose + NADH + H+ (R00875, EC 1.1.1.14). Catalysed by L-iditol 2-dehydrogenase: SAS0224, SAS0226.
* D-Mannitol 1-phosphate <=> D-Fructose 6-phosphate. D-Mannitol 1-phosphate + NAD+ <=> D-Fructose 6-phosphate + NADH + H+ (R00758, EC 1.1.1.17). Catalysed by mannitol-1-phosphate 5-dehydrogenase: SAS2060.
* Mannitol => D-Mannitol 1-phosphate. Protein N(pi)-phospho-L-histidine + Mannitol <=> Protein histidine + D-Mannitol 1-phosphate (R02704, EC 2.7.1.197). Catalysed by mannitol PTS system EIIA component: SAS2059; mannitol PTS system EIICBA or EIICB component: SAS2057.
